Lactobacillus sakei strain FLEC01 (Tjmoutinho/Lactobacillus): Galactose metabolism
Organism: Latilactobacillus sakei
12 reactions and 9 genes.
The model file names no subsystems; reactions are grouped by the subsystem or pathway that their identifiers have in BiGG, VMH, KEGG or MetaCyc, so a group may be only a fragment of its pathway.

reaction | equation | compartment | EC | gene rule | PMID
rxn00214_c: UDPglucose 4-epimerase | UDP-glucose <-> UDP-galactose | cytosol | 5.1.3.2 | 1599__SBML_DOTESBML_DOT__peg_._1294 or 1599__SBML_DOTESBML_DOT__peg_._772 | -
rxn00355_c: UTP:alpha-D-galactose-1-phosphate uridylyltransferase | UTP + D-Galactose 1-phosphate <-> PPi + UDP-galactose | cytosol | 2.7.7.10 | 1599__SBML_DOTESBML_DOT__peg_._773 | -
rxn02318_c: D-Galactose 6-phosphate ketol-isomerase | 6-Phospho-D-galactose <-> D-Tagatose 6-phosphate | cytosol | 5.3.1.26 | 1599__SBML_DOTESBML_DOT__peg_._1881 | -
rxn02316_c: UTP:D-Tagatose 6-phosphate 1-phosphotransferase | UTP + D-Tagatose 6-phosphate <-> UDP + H+ + D-Tagatose 1,6-biphosphate | cytosol | 2.7.1.11 | 1599__SBML_DOTESBML_DOT__peg_._1829 | -
rxn02315_c: CTP:D-Tagatose 6-phosphate 1-phosphotransferase | CTP + D-Tagatose 6-phosphate <-> H+ + CDP + D-Tagatose 1,6-biphosphate | cytosol | 2.7.1.11 | 1599__SBML_DOTESBML_DOT__peg_._1829 | -
rxn02314_c: ATP:D-tagatose-6-phosphate 1-phosphotransferase | ATP + D-Tagatose 6-phosphate <-> ADP + H+ + D-Tagatose 1,6-biphosphate | cytosol | 2.7.1.11, 2.7.1.144, 2.7.1.56 | 1599__SBML_DOTESBML_DOT__peg_._1051 or 1599__SBML_DOTESBML_DOT__peg_._1035 or 1599__SBML_DOTESBML_DOT__peg_._1829 or 1599__SBML_DOTESBML_DOT__peg_._771 | -
rxn02317_c: ITP:D-Tagatose 6-phosphate 1-phosphotransferase | ITP + D-Tagatose 6-phosphate <-> H+ + IDP + D-Tagatose 1,6-biphosphate | cytosol | 2.7.1.11 | 1599__SBML_DOTESBML_DOT__peg_._1829 | -
rxn02596_c: a-galactosidase (stachyose) | H2O + Stachyose -> Galactose + Melitose | cytosol | 3.2.1.22 | 1599__SBML_DOTESBML_DOT__peg_._1818 | -
rxn00817_c: melibiose galactohydrolase | H2O + Melibiose <-> D-Glucose + Galactose | cytosol | 3.2.1.22 | 1599__SBML_DOTESBML_DOT__peg_._1818 | -
rxn00808_c: ATP:D-galactose 1-phosphotransferase | ATP + Galactose <-> ADP + H+ + D-Galactose 1-phosphate | cytosol | 2.7.1.6 | 1599__SBML_DOTESBML_DOT__peg_._771 | -
rxn00818_c: Raffinose galactohydrolase | H2O + Melitose -> Sucrose + Galactose | cytosol | 3.2.1.22 | 1599__SBML_DOTESBML_DOT__peg_._1818 | -
rxn03838_c: rxn03838 | H2O + Manninotriose -> Galactose + Melibiose | cytosol | 3.2.1.22 | 1599__SBML_DOTESBML_DOT__peg_._1818 | -